One subsystem of SRR9220542.asm1 (Gibbons-Lab/2021_microbiome_course_data), a genome-scale metabolic model of an organism or community that the file does not name: 6 reactions and 4 genes.
The model file names no subsystems; reactions are grouped by the subsystem or pathway that their identifiers have in BiGG, VMH, KEGG or MetaCyc, so a group may be only a fragment of its pathway.

1. Acetyl-CoA synthase (propionate), EC 6.2.1.17
   ATP + CoA + Propionate (n-C3:0) -> AMP + Propanoyl-CoA + Diphosphate  (cytosol)
   Genes: k141_26_74 or k141_37_135

2. PACPT_1
   CoA + Propionyladenylate <-> AMP + Propanoyl-CoA  (cytosol)
   Genes: k141_37_135

3. Propionyl-CoA carboxylase, EC 6.4.1.3
   ATP + Bicarbonate + Propanoyl-CoA -> ADP + H+ + (S)-Methylmalonyl-CoA + Phosphate  (cytosol)
   Genes: k141_103_131

4. PPNDH2
   FAD + Propanoyl-CoA <-> FADH2 + Propenoyl-CoA  (cytosol)
   Genes: k141_118_12

5. APAT_1
   ATP + Propionate (n-C3:0) <-> Propionyladenylate + Diphosphate  (cytosol)
   Genes: k141_37_135

6. (S)-Methylmalonate semialdehyde:NAD+ oxidoreductase (CoA-propanoylating), EC 1.2.1.27
   CoA + (S)-Methylmalonate semialdehyde + NAD+ -> CO2 + NADH + Propanoyl-CoA  (cytosol)
   Genes: k141_118_12

Subsystem: Propanoate metabolism